One subsystem of Brevundimonas-naejangsanensis (paromita98/RECONSTRUCTION-OF-GENOME-SCALE-METABOLIC-MODEL), a genome-scale metabolic model of Brevundimonas naejangsanensis: 3 reactions and 2 genes.

1. 3-Oxopropanoate:NAD+ oxidoreductase (decarboxylating, CoA-acetylating), EC 1.2.1.18
   NAD + CoA + 3-Oxopropanoate => CO2 + NADH + Acetyl-CoA  (cytosol)
   Genes: NZ_CP032707_1_1326563_1327969 or NZ_CP032707_1_153547_152096

2. 3-Oxopropanoate:NADP+ oxidoreductase (decarboxylating, CoA-acetylating), EC 1.2.1.18
   NADP + CoA + 3-Oxopropanoate => CO2 + NADPH + Acetyl-CoA  (cytosol)
   Genes: NZ_CP032707_1_1326563_1327969 or NZ_CP032707_1_153547_152096

3. 3-oxopropanoate:NADP+ oxidoreductase (CoA-malonylating), EC 1.2.1.18
   NADP + CoA + 3-Oxopropanoate <=> H+ + NADPH + Malonyl-CoA  (cytosol)
   Genes: NZ_CP032707_1_1326563_1327969 or NZ_CP032707_1_153547_152096

Genes: NZ_CP032707_1_1326563_1327969, NZ_CP032707_1_153547_152096

Subsystem: myo-inositol degradation I